One subsystem of AGORA2 Escherichia coli P0304816 7, a genome-scale metabolic model of Escherichia coli P0304816 7, version 2.01: 190 reactions and 28 genes (part 2 of 2).

- CDP-1,2-dianteisoheptadecanoylglycerol (14-methyl-hexadecanoyl, anteiso-C17) + Glycerol 3-phosphate → CMP + H+ + Phosphatidylglycerophosphate (14-methyl-hexadecanoyl, anteiso-C17) in the cytosol. anteisoheptadecanoyl-CDPdiacylglycerolsn-glycerol-3-phosphate 3-phosphatidyltransferase (EC 2.7.8.5), encoded by ECP03048167_RS10320 or ECP03048167_RS07545.
- H2O + Phosphatidylglycerophosphate (14-methyl-hexadecanoyl, anteiso-C17) → Phosphatidylglycerol (14-methyl-hexadecanoyl, anteiso-C17) + phosphate in the cytosol. anteisoheptadecanoyl-Phosphatidylglycerophosphate phosphohydrolase (EC 3.1.3.27), encoded by ECP03048167_RS02085 or ECP03048167_RS06810.
- CDP-1,2-dianteisoheptadecanoylglycerol (14-methyl-hexadecanoyl, anteiso-C17) + L-serine → CMP + H+ + Phosphatidylserine (14-methyl-hexadecanoyl, anteiso-C17) in the cytosol. anteisoheptadecanoyl-CDPdiacylglycerol-serine O-phosphatidyltransferase (EC 2.7.8.8), encoded by ECP03048167_RS14190.
- H+ + Phosphatidylserine (14-methyl-hexadecanoyl, anteiso-C17) → CO2 + Phosphatidylethanolamine (14-methyl-hexadecanoyl, anteiso-C17) in the cytosol. anteisoheptadecanoyl-phosphatidylserine decarboxylase (EC 4.1.1.65), encoded by ECP03048167_RS23180.
- Glycerol 3-phosphate + H+ + fa1coa,Iso-C14:0 CoA Isotetradecanoyl-CoA → 1-isotetradecanoyl-sn-glycerol 3-phosphate (12-methyl-tridecanoyl, iso-C14) + CoA in the cytosol. isotetradecanoyl-glycerol-3-phosphate O-acyltransferase (EC 2.3.1.15), encoded by ECP03048167_RS22530 or (ECP03048167_RS17015 and ECP03048167_RS05590).
- 1-isotetradecanoyl-sn-glycerol 3-phosphate (12-methyl-tridecanoyl, iso-C14) + fa1coa,Iso-C14:0 CoA Isotetradecanoyl-CoA → CoA + H+ + 1,2-diisotetradecanoyl-sn-glycerol 3-phosphate (12-methyl-tridecanoyl, iso-C14) in the cytosol. isotetradecanoyl-1-acylglycerol-3-phosphate O-acyltransferase (EC 2.3.1.51), encoded by ECP03048167_RS16810.
- CTP + H+ + 1,2-diisotetradecanoyl-sn-glycerol 3-phosphate (12-methyl-tridecanoyl, iso-C14) → CDP-1,2-diisotetradecanoylglycerol (12-methyl-tridecanoyl, iso-C14) + Diphosphate in the cytosol. isotetradecanoyl-phosphatidate cytidylyltransferase (EC 2.7.7.41), encoded by ECP03048167_RS00690 or ECP03048167_RS07550.
- CDP-1,2-diisotetradecanoylglycerol (12-methyl-tridecanoyl, iso-C14) + Glycerol 3-phosphate → CMP + H+ + Phosphatidylglycerophosphate (12-methyltridecanoyl, iso-C14) in the cytosol. isotetradecanoyl-CDPdiacylglycerolsn-glycerol-3-phosphate 3-phosphatidyltransferase (EC 2.7.8.5), encoded by ECP03048167_RS10320 or ECP03048167_RS07545.
- H2O + Phosphatidylglycerophosphate (12-methyltridecanoyl, iso-C14) → Phosphatidylglycerol (12-methyltridecanoyl, iso-C14) + phosphate in the cytosol. isotetradecanoyl-Phosphatidylglycerophosphate phosphohydrolase (EC 3.1.3.27), encoded by ECP03048167_RS02085 or ECP03048167_RS06810.
- CDP-1,2-diisotetradecanoylglycerol (12-methyl-tridecanoyl, iso-C14) + L-serine → CMP + H+ + Phosphatidylserine (12-methyl-tridecanoyl, iso-C14) in the cytosol. isotetradecanoyl-CDPdiacylglycerol-serine O-phosphatidyltransferase (EC 2.7.8.8), encoded by ECP03048167_RS14190.
- H+ + Phosphatidylserine (12-methyl-tridecanoyl, iso-C14) → CO2 + Phosphatidylethanolamine (12-methyl-tridecanoyl, iso-C14) in the cytosol. isotetradecanoyl-phosphatidylserine decarboxylase (EC 4.1.1.65), encoded by ECP03048167_RS23180.
- Glycerol 3-phosphate + H+ + fa3coa,Iso-C15:0 CoA Isopentadecanoyl-CoA → 1-isopentadecanoyl-sn-glycerol 3-phosphate (13-methyl-tetradecanoyl, iso-C15) + CoA in the cytosol. isopentadecanoyl-glycerol-3-phosphate O-acyltransferase (EC 2.3.1.15), encoded by ECP03048167_RS22530 or (ECP03048167_RS17015 and ECP03048167_RS05590).
- 1-isopentadecanoyl-sn-glycerol 3-phosphate (13-methyl-tetradecanoyl, iso-C15) + fa3coa,Iso-C15:0 CoA Isopentadecanoyl-CoA → CoA + H+ + 1,2-diisopentadecanoyl-sn-glycerol 3-phosphate (13-methyl-tetradecanoyl, iso-C15) in the cytosol. isopentadecanoyl-1-acylglycerol-3-phosphate O-acyltransferase (EC 2.3.1.51), encoded by ECP03048167_RS16810.
- CTP + H+ + 1,2-diisopentadecanoyl-sn-glycerol 3-phosphate (13-methyl-tetradecanoyl, iso-C15) → CDP-1,2-diisopentadecanoylglycerol (13-methyl-tetradecanoyl, iso-C15) + Diphosphate in the cytosol. isopentadecanoyl-phosphatidate cytidylyltransferase (EC 2.7.7.41), encoded by ECP03048167_RS00690 or ECP03048167_RS07550.
- CDP-1,2-diisopentadecanoylglycerol (13-methyl-tetradecanoyl, iso-C15) + Glycerol 3-phosphate → CMP + H+ + Phosphatidylglycerophosphate (13-methyltetradecanoyl, iso-C15) in the cytosol. isopentadecanoyl-CDPdiacylglycerolsn-glycerol-3-phosphate 3-phosphatidyltransferase (EC 2.7.8.5), encoded by ECP03048167_RS10320 or ECP03048167_RS07545.
- H2O + Phosphatidylglycerophosphate (13-methyltetradecanoyl, iso-C15) → Phosphatidylglycerol (13-methyltetradecanoyl, iso-C15) + phosphate in the cytosol. isopentadecanoyl-Phosphatidylglycerophosphate phosphohydrolase (EC 3.1.3.27), encoded by ECP03048167_RS02085 or ECP03048167_RS06810.
- CDP-1,2-diisopentadecanoylglycerol (13-methyl-tetradecanoyl, iso-C15) + L-serine → CMP + H+ + Phosphatidylserine (13-methyl-tetradecanoyl, iso-C15) in the cytosol. isopentadecanoyl-CDPdiacylglycerol-serine O-phosphatidyltransferase (EC 2.7.8.8), encoded by ECP03048167_RS14190.
- H+ + Phosphatidylserine (13-methyl-tetradecanoyl, iso-C15) → CO2 + Phosphatidylethanolamine (13-methyl-tetradecanoyl, iso-C15) in the cytosol. isopentadecanoyl-phosphatidylserine decarboxylase (EC 4.1.1.65), encoded by ECP03048167_RS23180.
- Glycerol 3-phosphate + H+ + fa6coa,Iso-C16:0 CoA Isohexadecanoyl-CoA → 1-isohexadecanoyl-sn-glycerol 3-phosphate (14-methyl-pentadecanoyl, iso-C16) + CoA in the cytosol. isohexadecanoyl-glycerol-3-phosphate O-acyltransferase (EC 2.3.1.15), encoded by ECP03048167_RS22530 or (ECP03048167_RS05590 and ECP03048167_RS17015).
- 1-isohexadecanoyl-sn-glycerol 3-phosphate (14-methyl-pentadecanoyl, iso-C16) + fa6coa,Iso-C16:0 CoA Isohexadecanoyl-CoA → CoA + H+ + 1,2-diisohexadecanoyl-sn-glycerol 3-phosphate (14-methyl-pentadecanoyl, iso-C16) in the cytosol. isohexadecanoyl-1-acylglycerol-3-phosphate O-acyltransferase (EC 2.3.1.51), encoded by ECP03048167_RS16810.
- CTP + H+ + 1,2-diisohexadecanoyl-sn-glycerol 3-phosphate (14-methyl-pentadecanoyl, iso-C16) → CDP-1,2-diisohexadecanoylglycerol (14-methyl-pentadecanoyl, iso-C16) + Diphosphate in the cytosol. isohexadecanoyl-phosphatidate cytidylyltransferase (EC 2.7.7.41), encoded by ECP03048167_RS00690 or ECP03048167_RS07550.
- CDP-1,2-diisohexadecanoylglycerol (14-methyl-pentadecanoyl, iso-C16) + Glycerol 3-phosphate → CMP + H+ + Phosphatidylglycerophosphate (14-methylpentadecanoyl, iso-C16) in the cytosol. isohexadecanoyl-CDPdiacylglycerolsn-glycerol-3-phosphate 3-phosphatidyltransferase (EC 2.7.8.5), encoded by ECP03048167_RS07545 or ECP03048167_RS10320.
- H2O + Phosphatidylglycerophosphate (14-methylpentadecanoyl, iso-C16) → Phosphatidylglycerol (14-methylpentadecanoyl, iso-C16) + phosphate in the cytosol. isohexadecanoyl-Phosphatidylglycerophosphate phosphohydrolase (EC 3.1.3.27), encoded by ECP03048167_RS02085 or ECP03048167_RS06810.
- CDP-1,2-diisohexadecanoylglycerol (14-methyl-pentadecanoyl, iso-C16) + L-serine → CMP + H+ + Phosphatidylserine (14-methyl-pentadecanoyl, iso-C16) in the cytosol. isohexadecanoyl-CDPdiacylglycerol-serine O-phosphatidyltransferase (EC 2.7.8.8), encoded by ECP03048167_RS14190.
- H+ + Phosphatidylserine (14-methyl-pentadecanoyl, iso-C16) → CO2 + Phosphatidylethanolamine (14-methyl-pentadecanoyl, iso-C16) in the cytosol. isohexadecanoyl-phosphatidylserine decarboxylase (EC 4.1.1.65), encoded by ECP03048167_RS23180.
- Glycerol 3-phosphate + fa11coa, Iso-C17:0 CoA Isoheptadecanoyl-CoA → 1-isoheptadecanoyl-sn-glycerol 3-phosphate (15-methyl-hexadecanoyl, iso-C17) + CoA in the cytosol. isoheptadecanoyl-glycerol-3-phosphate O-acyltransferase (EC 2.3.1.15), encoded by ECP03048167_RS22530 or (ECP03048167_RS05590 and ECP03048167_RS17015).
- 1-isoheptadecanoyl-sn-glycerol 3-phosphate (15-methyl-hexadecanoyl, iso-C17) + fa11coa, Iso-C17:0 CoA Isoheptadecanoyl-CoA → CoA + 1,2-diisoheptadecanoyl-sn-glycerol 3-phosphate (15-methyl-hexadecanoyl, iso-C17) in the cytosol. isoheptadecanoyl-1-acylglycerol-3-phosphate O-acyltransferase (EC 2.3.1.51), encoded by ECP03048167_RS16810.
- CTP + H+ + 1,2-diisoheptadecanoyl-sn-glycerol 3-phosphate (15-methyl-hexadecanoyl, iso-C17) → CDP-1,2-diisoheptadecanoylglycerol (15-methyl-hexadecanoyl, iso-C17) + Diphosphate in the cytosol. isoheptadecanoyl-phosphatidate cytidylyltransferase (EC 2.7.7.41), encoded by ECP03048167_RS07550 or ECP03048167_RS00690.
- CDP-1,2-diisoheptadecanoylglycerol (15-methyl-hexadecanoyl, iso-C17) + Glycerol 3-phosphate → CMP + H+ + Phosphatidylglycerophosphate (15-methyl-hexadecanoyl, iso-C17) in the cytosol. isoheptadecanoyl-CDPdiacylglycerolsn-glycerol-3-phosphate 3-phosphatidyltransferase (EC 2.7.8.5), encoded by ECP03048167_RS10320 or ECP03048167_RS07545.
- H2O + Phosphatidylglycerophosphate (15-methyl-hexadecanoyl, iso-C17) → Phosphatidylglycerol (15-methyl-hexadecanoyl, iso-C17) + phosphate in the cytosol. isoheptadecanoyl-Phosphatidylglycerophosphate phosphohydrolase (EC 3.1.3.27), encoded by ECP03048167_RS02085 or ECP03048167_RS06810.
- CDP-1,2-diisoheptadecanoylglycerol (15-methyl-hexadecanoyl, iso-C17) + L-serine → CMP + H+ + Phosphatidylserine (15-methyl-hexadecanoyl, iso-C17) in the cytosol. isoheptadecanoyl-CDPdiacylglycerol-serine O-phosphatidyltransferase (EC 2.7.8.8), encoded by ECP03048167_RS14190.
- H+ + Phosphatidylserine (15-methyl-hexadecanoyl, iso-C17) → CO2 + Phosphatidylethanolamine (15-methyl-hexadecanoyl, iso-C17) in the cytosol. isoheptadecanoyl-phosphatidylserine decarboxylase (EC 4.1.1.65), encoded by ECP03048167_RS23180.
- Glycerol 3-phosphate + NAD+ ⇌ Dihydroxyacetone phosphate + H+ + NADH in the cytosol. Glycerol-3-Phosphate Dehydrogenase (NAD) (EC 1.1.1.94), encoded by ECP03048167_RS20170.
- Dihydroxyacetone phosphate + H2O → glycerone + phosphate in the cytosol. Alkaline Phosphatase (EC 3.1.3.1), encoded by ECP03048167_RS01905.
- Glycerol 3-phosphate + NADP+ → Dihydroxyacetone phosphate + H+ + NADPH in the cytosol. glycerol-3-phosphate dehydrogenase (NADP) (EC 1.1.1.94), encoded by ECP03048167_RS20170.
- Glycerol 3-phosphate + Ubiquinone-8 → Dihydroxyacetone phosphate + Ubiquinol-8 in the cytosol. glycerol-3-phosphate dehydrogenase (ubiquinone-8) (EC 1.1.99.5), encoded by ECP03048167_RS18840 or (ECP03048167_RS12120 and ECP03048167_RS12125).
- Glycerol 3-phosphate + Menaquinone 8 → Dihydroxyacetone phosphate + Menaquinol 8 in the cytosol. glycerol-3-phosphate dehydrogenase (menaquinone-8) (EC 1.1.99.5), encoded by ECP03048167_RS18840 or (ECP03048167_RS12125 and ECP03048167_RS12120).
- 2-Demethylmenaquinone 8 + Glycerol 3-phosphate → 2-Demethylmenaquinol 8 + Dihydroxyacetone phosphate in the cytosol. glycerol-3-phosphate dehydrogenase (demethylmenaquinone-8) (EC 1.1.99.5), encoded by ECP03048167_RS18840 or (ECP03048167_RS12125 and ECP03048167_RS12120).
- FAD + Glycerol 3-phosphate → Dihydroxyacetone phosphate + FADH2 in the cytosol. glycerol 3 phosphate dehydrogenase FAD irreversible, encoded by ECP03048167_RS12125 or ECP03048167_RS18840 or ECP03048167_RS12120.
- CDP-1,2-ditetradecanoylglycerol + L-serine → CMP + H+ + phosphatidylserine (ditetradecanoyl, n-C14:0) in the cytosol. Phosphatidylserine syntase (n-C14:0) (EC 2.7.8.8), encoded by ECP03048167_RS14190.
- H+ + phosphatidylserine (ditetradecanoyl, n-C14:0) → CO2 + phosphatidylethanolamine (ditetradecanoyl, n-C14:0) in the cytosol. Phosphatidylserine decarboxylase (n-C14:0) (EC 4.1.1.65), encoded by ECP03048167_RS23180.
- ATP + CoA + Pimelate → AMP + Pimeloyl-CoA + Diphosphate in the cytosol. 6-carboxyhexanoate-CoA ligase (EC 6.2.1.14), no gene assigned.
- 1,2-Diacyl-sn-glycerol (didodecanoyl, n-C12:0) + ATP → ADP + H+ + 1,2-didodecanoyl-sn-glycerol 3-phosphate in the cytosol. diacylglycerol kinase (n-C12:0) (EC 2.7.1.107), encoded by ECP03048167_RS22535.
- 1,2-Diacyl-sn-glycerol (ditetradecanoyl, n-C14:0) + ATP → ADP + H+ + 1,2-ditetradecanoyl-sn-glycerol 3-phosphate in the cytosol. diacylglycerol kinase (n-C14:0) (EC 2.7.1.107), encoded by ECP03048167_RS22535.
- 1,2-Diacyl-sn-glycerol (ditetradec-7-enoyl, n-C14:1) + ATP → ADP + H+ + 1,2-ditetradec-7-enoyl-sn-glycerol 3-phosphate in the cytosol. diacylglycerol kinase (n-C14:1) (EC 2.7.1.107), encoded by ECP03048167_RS22535.
- 1,2-Diacyl-sn-glycerol (dihexadecanoyl, n-C16:0) + ATP → ADP + H+ + 1,2-dihexadecanoyl-sn-glycerol 3-phosphate in the cytosol. diacylglycerol kinase (n-C16:0) (EC 2.7.1.107), encoded by ECP03048167_RS22535.
- 1,2-Diacyl-sn-glycerol (dihexadec-9-enoyl, n-C16:1) + ATP → ADP + H+ + 1,2-dihexadec-9-enoyl-sn-glycerol 3-phosphate in the cytosol. diacylglycerol kinase (n-C16:1) (EC 2.7.1.107), encoded by ECP03048167_RS22535.
- 1,2-Diacyl-sn-glycerol (dioctadecanoyl, n-C18:0) + ATP → ADP + H+ + 1,2-dioctadecanoyl-sn-glycerol 3-phosphate in the cytosol. diacylglycerol kinase (n-C18:0) (EC 2.7.1.107), encoded by ECP03048167_RS22535.
- 1,2-Diacyl-sn-glycerol (dioctadec-11-enoyl, n-C18:1) + ATP → ADP + H+ + 1,2-dioctadec-11-enoyl-sn-glycerol 3-phosphate in the cytosol. diacylglycerol kinase (n-C18:1) (EC 2.7.1.107), encoded by ECP03048167_RS22535.
- sn-Glycero-3-phosphocholine + H2O → Choline + Glycerol 3-phosphate + H+ in the cytosol. Glycerophosphodiester Phosphodiesterase (Glycerophosphocholine) (EC 3.1.4.2, 3.1.4.46), encoded by ECP03048167_RS18955 or ECP03048167_RS12110.
- 1,2-Dianteisoheptadecanoyl-sn-glycerol + ATP → ADP + H+ + 1,2-dianteisoheptadecanoyl-sn-glycerol 3-phosphate (14-methyl-hexadecanoyl, anteiso-C17) in the cytosol. anteisoheptadecanoyl-Diacylglycerol kinase (EC 2.7.1.107), encoded by ECP03048167_RS22535.
- 1,2-Dianteisopentadecanoyl-sn-glycerol + ATP → ADP + H+ + 1,2-dianteisopentadecanoyl-sn-glycerol 3-phosphate (12-methyl-tetradecanoyl, anteiso-C15) in the cytosol. anteisopentadecanoyl-Diacylglycerol kinase (EC 2.7.1.107), encoded by ECP03048167_RS22535.
- 1,2-Diisoheptadecanoyl-sn-glycerol + ATP → ADP + H+ + 1,2-diisoheptadecanoyl-sn-glycerol 3-phosphate (15-methyl-hexadecanoyl, iso-C17) in the cytosol. isoheptadecanoyl-Diacylglycerol kinase (EC 2.7.1.107), encoded by ECP03048167_RS22535.
- 1,2-Diisohexadecanoyl-sn-glycerol + ATP → ADP + H+ + 1,2-diisohexadecanoyl-sn-glycerol 3-phosphate (14-methyl-pentadecanoyl, iso-C16) in the cytosol. isohexadecanoyl-Diacylglycerol kinase (EC 2.7.1.107), encoded by ECP03048167_RS22535.
- 1,2-Diisopentadecanoyl-sn-glycerol + ATP → ADP + H+ + 1,2-diisopentadecanoyl-sn-glycerol 3-phosphate (13-methyl-tetradecanoyl, iso-C15) in the cytosol. isopentadecanoyl-Diacylglycerol kinase (EC 2.7.1.107), encoded by ECP03048167_RS22535.
- 1,2-Diisotetradecanoyl-sn-glycerol + ATP → ADP + H+ + 1,2-diisotetradecanoyl-sn-glycerol 3-phosphate (12-methyl-tridecanoyl, iso-C14) in the cytosol. isotetradecanoyl-Diacylglycerol kinase (EC 2.7.1.107), encoded by ECP03048167_RS22535.
- 1-Acyl-sn-glycero-3-phosphoethanolamine (n-C12:0) + H2O → laurate + sn-Glycero-3-phosphoethanolamine + H+ in the cytosol. Lysophospholipase L1 (2-acylglycerophosphoethanolamine, n-C12:0) (EC 3.1.1.5), encoded by ECP03048167_RS21335.
- sn-Glycero-3-phosphoethanolamine + H2O → Ethanolamine + Glycerol 3-phosphate + H+ in the cytosol. Glycerophosphodiester phosphodiesterase (Glycerophosphoethanolamine) (EC 3.1.4.46), encoded by ECP03048167_RS18955 or ECP03048167_RS12110.
- 1-Acyl-sn-glycero-3-phosphoethanolamine (n-C14:0) + H2O → sn-Glycero-3-phosphoethanolamine + H+ + tetradecanoate (n-C14:0) in the cytosol. Lysophospholipase L1 (2-acylglycerophosphoethanolamine, n-C14:0) (EC 3.1.1.5), encoded by ECP03048167_RS21335.
- 1-Acyl-sn-glycero-3-phosphoethanolamine (n-C14:1) + H2O → sn-Glycero-3-phosphoethanolamine + H+ + tetradecenoate (n-C14:1) in the cytosol. Lysophospholipase L1 (2-acylglycerophosphoethanolamine, n-C14:1) (EC 3.1.1.5), encoded by ECP03048167_RS21335.
- 1-Acyl-sn-glycero-3-phosphoethanolamine (n-C16:0) + H2O → sn-Glycero-3-phosphoethanolamine + H+ + Hexadecanoate (n-C16:0) in the cytosol. Lysophospholipase L1 (2-acylglycerophosphoethanolamine, n-C16:0) (EC 3.1.1.5), encoded by ECP03048167_RS21335.
- 1-Acyl-sn-glycero-3-phosphoethanolamine (n-C16:1) + H2O → sn-Glycero-3-phosphoethanolamine + H+ + Hexadecenoate (n-C16:1) in the cytosol. Lysophospholipase L1 (2-acylglycerophosphoethanolamine, n-C16:1) (EC 3.1.1.5), encoded by ECP03048167_RS21335.
- 1-Acyl-sn-glycero-3-phosphoethanolamine (n-C18:0) + H2O → sn-Glycero-3-phosphoethanolamine + H+ + octadecanoate (n-C18:0) in the cytosol. Lysophospholipase L1 (2-acylglycerophosphoethanolamine, n-C18:0) (EC 3.1.1.5), encoded by ECP03048167_RS21335.
- 1-Acyl-sn-glycero-3-phosphoethanolamine (n-C18:1) + H2O → sn-Glycero-3-phosphoethanolamine + H+ + octadecenoate (n-C18:1) in the cytosol. Lysophospholipase L1 (2-acylglycerophosphoethanolamine, n-C18:1) (EC 3.1.1.5), encoded by ECP03048167_RS21335.
- 1-Acyl-sn-glycero-3-phosphoglycerol (n-C12:0) + H2O → laurate + Glycerophosphoglycerol + H+ in the cytosol. Lysophospholipase L1 (2-acylglycerophosphoglycerol, n-C12:0) (EC 3.1.1.5), encoded by ECP03048167_RS21335.
- Glycerophosphoglycerol + H2O → Glycerol 3-phosphate + Glycerol + H+ in the cytosol. Glycerophosphodiester phosphodiesterase (Glycerophosphoglycerol) (EC 3.1.4.46), encoded by ECP03048167_RS18955 or ECP03048167_RS12110.
- 1-Acyl-sn-glycero-3-phosphoglycerol (n-C14:0) + H2O → Glycerophosphoglycerol + H+ + tetradecanoate (n-C14:0) in the cytosol. Lysophospholipase L1 (2-acylglycerophosphoglycerol, n-C14:0) (EC 3.1.1.5), encoded by ECP03048167_RS21335.
- 1-Acyl-sn-glycero-3-phosphoglycerol (n-C14:1) + H2O → Glycerophosphoglycerol + H+ + tetradecenoate (n-C14:1) in the cytosol. Lysophospholipase L1 (2-acylglycerophosphoglycerol, n-C14:1) (EC 3.1.1.5), encoded by ECP03048167_RS21335.
- 1-Acyl-sn-glycero-3-phosphoglycerol (n-C16:0) + H2O → Glycerophosphoglycerol + H+ + Hexadecanoate (n-C16:0) in the cytosol. Lysophospholipase L1 (2-acylglycerophosphoglycerol, n-C16:0) (EC 3.1.1.5), encoded by ECP03048167_RS21335.
- 1-Acyl-sn-glycero-3-phosphoglycerol (n-C16:1) + H2O → Glycerophosphoglycerol + H+ + Hexadecenoate (n-C16:1) in the cytosol. Lysophospholipase L1 (2-acylglycerophosphoglycerol, n-C16:1) (EC 3.1.1.5), encoded by ECP03048167_RS21335.
- 1-Acyl-sn-glycero-3-phosphoglycerol (n-C18:0) + H2O → Glycerophosphoglycerol + H+ + octadecanoate (n-C18:0) in the cytosol. Lysophospholipase L1 (2-acylglycerophosphoglycerol, n-C18:0) (EC 3.1.1.5), encoded by ECP03048167_RS21335.
- 1-Acyl-sn-glycero-3-phosphoglycerol (n-C18:1) + H2O → Glycerophosphoglycerol + H+ + octadecenoate (n-C18:1) in the cytosol. Lysophospholipase L1 (2-acylglycerophosphoglycerol, n-C18:1) (EC 3.1.1.5), encoded by ECP03048167_RS21335.
- 2-dodecanoyl-sn-glycerol 3-phosphate + H2O → laurate + Glycerol 3-phosphate + 2 H+ in the cytosol. Lysophospholipase L2 (2-acylglycerophosphotidate, n-C12:0) (EC 3.1.1.5), encoded by ECP03048167_RS21335.
- 2-tetradecanoyl-sn-glycerol 3-phosphate + H2O → Glycerol 3-phosphate + 2 H+ + tetradecanoate (n-C14:0) in the cytosol. Lysophospholipase L2 (2-acylglycerophosphotidate, n-C14:0) (EC 3.1.1.5), encoded by ECP03048167_RS21335.
- 2-tetradec-7-enoyl-sn-glycerol 3-phosphate + H2O → Glycerol 3-phosphate + 2 H+ + tetradecenoate (n-C14:1) in the cytosol. Lysophospholipase L2 (2-acylglycerophosphotidate, n-C14:1) (EC 3.1.1.5), encoded by ECP03048167_RS21335.
- 2-hexadecanoyl-sn-glycerol 3-phosphate + H2O → Glycerol 3-phosphate + 2 H+ + Hexadecanoate (n-C16:0) in the cytosol. Lysophospholipase L2 (2-acylglycerophosphotidate, n-C16:0) (EC 3.1.1.5), encoded by ECP03048167_RS21335.
- 2-hexadec-9-enoyl-sn-glycerol 3-phosphate + H2O → Glycerol 3-phosphate + 2 H+ + Hexadecenoate (n-C16:1) in the cytosol. Lysophospholipase L2 (2-acylglycerophosphotidate, n-C16:1) (EC 3.1.1.5), encoded by ECP03048167_RS21335.
- 2-octadecanoyl-sn-glycerol 3-phosphate + H2O → Glycerol 3-phosphate + 2 H+ + octadecanoate (n-C18:0) in the cytosol. Lysophospholipase L2 (2-acylglycerophosphotidate, n-C18:0) (EC 3.1.1.5), encoded by ECP03048167_RS21335.
- 2-octadec-11-enoyl-sn-glycerol 3-phosphate + H2O → Glycerol 3-phosphate + 2 H+ + octadecenoate (n-C18:1) in the cytosol. Lysophospholipase L2 (2-acylglycerophosphotidate, n-C18:1) (EC 3.1.1.5), encoded by ECP03048167_RS21335.
- 2-Acyl-sn-glycero-3-phosphoethanolamine (n-C12:0) + H2O → laurate + sn-Glycero-3-phosphoethanolamine + H+ in the cytosol. Lysophospholipase L2 (2-acylglycerophosphoethanolamine, n-C12:0) (EC 3.1.1.5), encoded by ECP03048167_RS21335.
- 2-Acyl-sn-glycero-3-phosphoethanolamine (n-C14:0) + H2O → sn-Glycero-3-phosphoethanolamine + H+ + tetradecanoate (n-C14:0) in the cytosol. Lysophospholipase L2 (2-acylglycerophosphoethanolamine, n-C14:0) (EC 3.1.1.5), encoded by ECP03048167_RS21335.
- 2-Acyl-sn-glycero-3-phosphoethanolamine (n-C14:1) + H2O → sn-Glycero-3-phosphoethanolamine + H+ + tetradecenoate (n-C14:1) in the cytosol. Lysophospholipase L2 (2-acylglycerophosphoethanolamine, n-C14:1) (EC 3.1.1.5), encoded by ECP03048167_RS21335.
- 2-Acyl-sn-glycero-3-phosphoethanolamine (n-C16:0) + H2O → sn-Glycero-3-phosphoethanolamine + H+ + Hexadecanoate (n-C16:0) in the cytosol. Lysophospholipase L2 (2-acylglycerophosphoethanolamine, n-C16:0) (EC 3.1.1.5), encoded by ECP03048167_RS21335.
- 2-Acyl-sn-glycero-3-phosphoethanolamine (n-C16:1) + H2O → sn-Glycero-3-phosphoethanolamine + H+ + Hexadecenoate (n-C16:1) in the cytosol. Lysophospholipase L2 (2-acylglycerophosphoethanolamine, n-C16:1) (EC 3.1.1.5), encoded by ECP03048167_RS21335.
- 2-Acyl-sn-glycero-3-phosphoethanolamine (n-C18:0) + H2O → sn-Glycero-3-phosphoethanolamine + H+ + octadecanoate (n-C18:0) in the cytosol. Lysophospholipase L2 (2-acylglycerophosphoethanolamine, n-C18:0) (EC 3.1.1.5), encoded by ECP03048167_RS21335.
- 2-Acyl-sn-glycero-3-phosphoethanolamine (n-C18:1) + H2O → sn-Glycero-3-phosphoethanolamine + H+ + octadecenoate (n-C18:1) in the cytosol. Lysophospholipase L2 (2-acylglycerophosphoethanolamine, n-C18:1) (EC 3.1.1.5), encoded by ECP03048167_RS21335.
- 2-Acyl-sn-glycero-3-phosphoglycerol (n-C12:0) + H2O → laurate + Glycerophosphoglycerol + H+ in the cytosol. Lysophospholipase L2 (2-acylglycerophosphoglycerol, n-C12:0) (EC 3.1.1.5), encoded by ECP03048167_RS21335.
- 2-Acyl-sn-glycero-3-phosphoglycerol (n-C14:0) + H2O → Glycerophosphoglycerol + H+ + tetradecanoate (n-C14:0) in the cytosol. Lysophospholipase L2 (2-acylglycerophosphoglycerol, n-C14:0) (EC 3.1.1.5), encoded by ECP03048167_RS21335.
- 2-Acyl-sn-glycero-3-phosphoglycerol (n-C14:1) + H2O → Glycerophosphoglycerol + H+ + tetradecenoate (n-C14:1) in the cytosol. Lysophospholipase L2 (2-acylglycerophosphoglycerol, n-C14:1) (EC 3.1.1.5), encoded by ECP03048167_RS21335.
- 2-Acyl-sn-glycero-3-phosphoglycerol (n-C16:0) + H2O → Glycerophosphoglycerol + H+ + Hexadecanoate (n-C16:0) in the cytosol. Lysophospholipase L2 (2-acylglycerophosphoglycerol, n-C16:0) (EC 3.1.1.5), encoded by ECP03048167_RS21335.
- 2-Acyl-sn-glycero-3-phosphoglycerol (n-C16:1) + H2O → Glycerophosphoglycerol + H+ + Hexadecenoate (n-C16:1) in the cytosol. Lysophospholipase L2 (2-acylglycerophosphoglycerol, n-C16:1) (EC 3.1.1.5), encoded by ECP03048167_RS21335.
- 2-Acyl-sn-glycero-3-phosphoglycerol (n-C18:0) + H2O → Glycerophosphoglycerol + H+ + octadecanoate (n-C18:0) in the cytosol. Lysophospholipase L2 (2-acylglycerophosphoglycerol, n-C18:0) (EC 3.1.1.5), encoded by ECP03048167_RS21335.
- 2-Acyl-sn-glycero-3-phosphoglycerol (n-C18:1) + H2O → Glycerophosphoglycerol + H+ + octadecenoate (n-C18:1) in the cytosol. Lysophospholipase L2 (2-acylglycerophosphoglycerol, n-C18:1) (EC 3.1.1.5), encoded by ECP03048167_RS21335.

Subsystem: Glycerophospholipid metabolism